Pathway: Biosynthesis of amino acids - Streptococcus pneumoniae SPN994038 (serotype 3)
KEGG pathway spnm01230
Organism: Streptococcus pneumoniae SPN994038 (serotype 3) (Prokaryotes > Bacteria > Bacilli > Streptococcus)
Derived from the reference map by orthology, which does not show that the pathway is active here.
Class: Pathway map

Valine/isoleucine biosynthesis, pyruvate => valine / 2-oxobutanoate => isoleucine (module M00019, complete in this genome)
Step 1: Pyruvate => (S)-2-Acetolactate. (S)-2-Acetolactate + CO2 <=> 2 Pyruvate (R00226, EC 2.2.1.6). Catalysed by acetolactate synthase I/II/III large subunit: alsS (SPN994038_04220); acetolactate synthase I/III small subunit: ilvH (SPN994038_04230).
Step 2: (S)-2-Acetolactate <=> 3-Hydroxy-3-methyl-2-oxobutanoic acid (R05071, EC 1.1.1.86). Catalysed by ketol-acid reductoisomerase: ilvC (SPN994038_04240).
Step 3: 3-Hydroxy-3-methyl-2-oxobutanoic acid => (R)-2,3-Dihydroxy-3-methylbutanoate. (R)-2,3-Dihydroxy-3-methylbutanoate + NADP+ <=> 3-Hydroxy-3-methyl-2-oxobutanoic acid + NADPH + H+ (R04440, EC 1.1.1.86). Catalysed by ketol-acid reductoisomerase: ilvC.
  Alternative to steps 2-3: (S)-2-Acetolactate => (R)-2,3-Dihydroxy-3-methylbutanoate. (R)-2,3-Dihydroxy-3-methylbutanoate + NADP+ <=> (S)-2-Acetolactate + NADPH + H+ (R04439, EC 1.1.1.86). Catalysed by ketol-acid reductoisomerase: ilvC.
Step 4: (R)-2,3-Dihydroxy-3-methylbutanoate => 3-Methyl-2-oxobutanoic acid. (R)-2,3-Dihydroxy-3-methylbutanoate <=> 3-Methyl-2-oxobutanoic acid + H2O (R04441, EC 4.2.1.9). Catalysed by dihydroxy-acid dehydratase: ilvD (SPN994038_18710).
Step 5: 3-Methyl-2-oxobutanoic acid <=> L-Valine. L-Valine + 2-Oxoglutarate <=> 3-Methyl-2-oxobutanoic acid + L-Glutamate (R01214, EC 2.6.1.42). Catalysed by branched-chain amino acid aminotransferase: SPN994038_07560, SPN994038_09450.
Step 6: New starting compound: 2-Oxobutanoate => (S)-2-Aceto-2-hydroxybutanoate. Pyruvate + 2-Oxobutanoate <=> (S)-2-Aceto-2-hydroxybutanoate + CO2 (R08648, EC 2.2.1.6). Catalysed by acetolactate synthase I/II/III large subunit: alsS; acetolactate synthase I/III small subunit: ilvH.
Step 7: (S)-2-Aceto-2-hydroxybutanoate <=> (R)-3-Hydroxy-3-methyl-2-oxopentanoate (R05069, EC 1.1.1.86). Catalysed by ketol-acid reductoisomerase: ilvC.
Step 8: (R)-3-Hydroxy-3-methyl-2-oxopentanoate => (R)-2,3-Dihydroxy-3-methylpentanoate. (R)-2,3-Dihydroxy-3-methylpentanoate + NADP+ <=> (R)-3-Hydroxy-3-methyl-2-oxopentanoate + NADPH + H+ (R05068, EC 1.1.1.86). Catalysed by ketol-acid reductoisomerase: ilvC.
Step 9: (R)-2,3-Dihydroxy-3-methylpentanoate => (S)-3-Methyl-2-oxopentanoic acid. (R)-2,3-Dihydroxy-3-methylpentanoate <=> (S)-3-Methyl-2-oxopentanoic acid + H2O (R05070, EC 4.2.1.9). Catalysed by dihydroxy-acid dehydratase: ilvD.
Step 10: (S)-3-Methyl-2-oxopentanoic acid <=> L-Isoleucine. L-Isoleucine + 2-Oxoglutarate <=> (S)-3-Methyl-2-oxopentanoic acid + L-Glutamate (R02199, EC 2.6.1.42). Catalysed by branched-chain amino acid aminotransferase: SPN994038_07560, SPN994038_09450.

Methionine biosynthesis, aspartate => homoserine => methionine (module M00017, complete in this genome)
Step 1: L-Aspartate => 4-Phospho-L-aspartate. ATP + L-Aspartate <=> ADP + 4-Phospho-L-aspartate (R00480, EC 2.7.2.4). Catalysed by aspartate kinase: SPN994038_03940.
Step 2: 4-Phospho-L-aspartate => L-Aspartate 4-semialdehyde. L-Aspartate 4-semialdehyde + Orthophosphate + NADP+ <=> 4-Phospho-L-aspartate + NADPH + H+ (R02291, EC 1.2.1.11). Catalysed by aspartate-semialdehyde dehydrogenase: asd (SPN994038_09020).
Step 3: L-Aspartate 4-semialdehyde => L-Homoserine. L-Homoserine + NAD+ <=> L-Aspartate 4-semialdehyde + NADH + H+ (R01773, EC 1.1.1.3). Catalysed by homoserine dehydrogenase: hom (SPN994038_11810). Alternatively: L-Homoserine + NADP+ <=> L-Aspartate 4-semialdehyde + NADPH + H+ (R01775, EC 1.1.1.3). Catalysed by homoserine dehydrogenase: hom.
Step 4: L-Homoserine => O-Succinyl-L-homoserine. Succinyl-CoA + L-Homoserine <=> CoA + O-Succinyl-L-homoserine (R01777, EC 2.3.1.46). Catalysed by homoserine O-succinyltransferase/O-acetyltransferase: metA (SPN994038_13730).
Step 5: O-Succinyl-L-homoserine => L-Cystathionine. O-Succinyl-L-homoserine + L-Cysteine <=> L-Cystathionine + Succinate (R03260, EC 2.5.1.48). Catalysed by cystathionine gamma-synthase: SPN994038_13250.
Step 6: From the product of step 3: L-Homoserine => O-Phospho-L-homoserine. ATP + L-Homoserine <=> ADP + O-Phospho-L-homoserine (R01771, EC 2.7.1.39). Catalysed by homoserine kinase: thrB (SPN994038_11800).
Step 7: O-Phospho-L-homoserine => L-Cystathionine. Reaction R13363. No gene is listed for this step.
Step 8: L-Cystathionine => L-Homocysteine. L-Cystathionine + H2O <=> L-Homocysteine + Ammonia + Pyruvate (R01286, EC 4.4.1.13). Catalysed by cysteine-S-conjugate beta-lyase: SPN994038_13240.
Step 9: L-Homocysteine => L-Methionine. 5-Methyltetrahydropteroyltri-L-glutamate + L-Homocysteine <=> Tetrahydropteroyltri-L-glutamate + L-Methionine (R04405, EC 2.1.1.14). Catalysed by 5-methyltetrahydropteroyltriglutamate--homocysteine methyltransferase: metE (SPN994038_05280).

Tryptophan biosynthesis, chorismate => tryptophan (module M00023, complete in this genome)
Step 1: Chorismate => Anthranilate. Chorismate + Ammonia <=> Anthranilate + Pyruvate + H2O (R00985, EC 4.1.3.27). Catalysed by anthranilate synthase component I: trpE (SPN994038_15910); anthranilate synthase component II: trpG (SPN994038_15900). Alternatively: Chorismate + L-Glutamine <=> Anthranilate + Pyruvate + L-Glutamate (R00986, EC 4.1.3.27). Catalysed by anthranilate synthase component I: trpE; anthranilate synthase component II: trpG.
Step 2: Anthranilate => N-(5-Phospho-D-ribosyl)anthranilate. N-(5-Phospho-D-ribosyl)anthranilate + Diphosphate <=> Anthranilate + 5-Phospho-alpha-D-ribose 1-diphosphate (R01073, EC 2.4.2.18). Catalysed by anthranilate phosphoribosyltransferase: trpD (SPN994038_15890).
Step 3: N-(5-Phospho-D-ribosyl)anthranilate <=> 1-(2-Carboxyphenylamino)-1-deoxy-D-ribulose 5-phosphate (R03509, EC 5.3.1.24). Catalysed by phosphoribosylanthranilate isomerase: trpF (SPN994038_15870).
Step 4: 1-(2-Carboxyphenylamino)-1-deoxy-D-ribulose 5-phosphate => Indoleglycerol phosphate. 1-(2-Carboxyphenylamino)-1-deoxy-D-ribulose 5-phosphate <=> Indoleglycerol phosphate + CO2 + H2O (R03508, EC 4.1.1.48). Catalysed by indole-3-glycerol phosphate synthase: trpC (SPN994038_15880).
Step 5: Indoleglycerol phosphate => L-Tryptophan. L-Serine + Indoleglycerol phosphate <=> L-Tryptophan + D-Glyceraldehyde 3-phosphate + H2O (R02722, EC 4.2.1.20). Catalysed by tryptophan synthase alpha chain: trpA (SPN994038_15850); tryptophan synthase beta chain: trpB (SPN994038_15860).

Glycolysis, core module involving three-carbon compounds (module M00002, complete in this genome)
Step 1: Glycerone phosphate <=> D-Glyceraldehyde 3-phosphate. D-Glyceraldehyde 3-phosphate <=> Glycerone phosphate (R01015, EC 5.3.1.1). Catalysed by triosephosphate isomerase (TIM): tpi (SPN994038_13710).
Step 2: D-Glyceraldehyde 3-phosphate <=> 3-Phospho-D-glyceroyl phosphate. D-Glyceraldehyde 3-phosphate + Orthophosphate + NAD+ <=> 3-Phospho-D-glyceroyl phosphate + NADH + H+ (R01061, EC 1.2.1.12). Catalysed by glyceraldehyde 3-phosphate dehydrogenase (phosphorylating): plr (SPN994038_17640).
Step 3: 3-Phospho-D-glyceroyl phosphate <=> 3-Phospho-D-glycerate. ATP + 3-Phospho-D-glycerate <=> ADP + 3-Phospho-D-glyceroyl phosphate (R01512, EC 2.7.2.3). Catalysed by phosphoglycerate kinase: pgk (SPN994038_04540).
Step 4: 3-Phospho-D-glycerate <=> 2-Phospho-D-glycerate. 2-Phospho-D-glycerate <=> 3-Phospho-D-glycerate (R01518, EC 5.4.2.11). Catalysed by 2,3-bisphosphoglycerate-dependent phosphoglycerate mutase: gpmA (SPN994038_14400).
Step 5: 2-Phospho-D-glycerate <=> Phosphoenolpyruvate. 2-Phospho-D-glycerate <=> Phosphoenolpyruvate + H2O (R00658, EC 4.2.1.11). Catalysed by enolase 1/2/3: SPN994038_09440, eno (SPN994038_10220).
Step 6: Phosphoenolpyruvate => Pyruvate. ATP + Pyruvate <=> ADP + Phosphoenolpyruvate (R00200, EC 2.7.1.40). Catalysed by pyruvate kinase: pyk (SPN994038_07940).

Proline biosynthesis, glutamate => proline (module M00015, complete in this genome)
Step 1: L-Glutamate => L-Glutamyl 5-phosphate. ATP + L-Glutamate <=> ADP + L-Glutamyl 5-phosphate (R00239, EC 2.7.2.11). Catalysed by glutamate 5-kinase: proB (SPN994038_08230).
Step 2: L-Glutamyl 5-phosphate => L-Glutamate 5-semialdehyde. L-Glutamate 5-semialdehyde + Orthophosphate + NADP+ <=> L-Glutamyl 5-phosphate + NADPH + H+ (R03313, EC 1.2.1.41). Catalysed by glutamate-5-semialdehyde dehydrogenase: proA (SPN994038_08240).
Step 3: L-Glutamate 5-semialdehyde => (S)-1-Pyrroline-5-carboxylate. L-Glutamate 5-semialdehyde <=> (S)-1-Pyrroline-5-carboxylate + H2O (R03314). Non-enzymatic.
Step 4: (S)-1-Pyrroline-5-carboxylate => L-Proline. L-Proline + NADP+ <=> (S)-1-Pyrroline-5-carboxylate + NADPH + H+ (R01251, EC 1.5.1.2). Catalysed by pyrroline-5-carboxylate reductase: proC (SPN994038_08250).

Cysteine biosynthesis, serine => cysteine (module M00021, complete in this genome)
Step 1: L-Serine => O-Acetyl-L-serine. L-Serine + Acetyl-CoA <=> O-Acetyl-L-serine + CoA (R00586, EC 2.3.1.30). Catalysed by serine O-acetyltransferase: cysE (SPN994038_05310).
Step 2: O-Acetyl-L-serine + Hydrogen sulfide => L-Cysteine. O-Acetyl-L-serine + Hydrogen sulfide <=> L-Cysteine + Acetate (R00897, EC 2.5.1.47). Catalysed by cysteine synthase: cysM (SPN994038_19440).

Lysine biosynthesis, succinyl-DAP pathway, aspartate => lysine (module M00016, partly present)
Step 1: L-Aspartate => 4-Phospho-L-aspartate. Reaction R00480 (SPN994038_03940), as in step 1 of module M00017.
Step 2: 4-Phospho-L-aspartate => L-Aspartate 4-semialdehyde. Reaction R02291 (asd), as in step 2 of module M00017.
Step 3: L-Aspartate 4-semialdehyde => (2S,4S)-4-Hydroxy-2,3,4,5-tetrahydrodipicolinate. L-Aspartate 4-semialdehyde + Pyruvate <=> (2S,4S)-4-Hydroxy-2,3,4,5-tetrahydrodipicolinate + H2O (R10147, EC 4.3.3.7). Catalysed by 4-hydroxy-tetrahydrodipicolinate synthase: dapA (SPN994038_09030).
Step 4: (2S,4S)-4-Hydroxy-2,3,4,5-tetrahydrodipicolinate => 2,3,4,5-Tetrahydrodipicolinate. 2,3,4,5-Tetrahydrodipicolinate + NAD+ + H2O <=> (2S,4S)-4-Hydroxy-2,3,4,5-tetrahydrodipicolinate + NADH + H+ (R04198, EC 1.17.1.8). Catalysed by 4-hydroxy-tetrahydrodipicolinate reductase: dapB (SPN994038_13540). Alternatively: 2,3,4,5-Tetrahydrodipicolinate + NADP+ + H2O <=> (2S,4S)-4-Hydroxy-2,3,4,5-tetrahydrodipicolinate + NADPH + H+ (R04199, EC 1.17.1.8). Catalysed by 4-hydroxy-tetrahydrodipicolinate reductase: dapB.
Step 5: 2,3,4,5-Tetrahydrodipicolinate => N-Succinyl-2-L-amino-6-oxoheptanedioate. Succinyl-CoA + 2,3,4,5-Tetrahydrodipicolinate + H2O <=> CoA + N-Succinyl-2-L-amino-6-oxoheptanedioate (R04365, EC 2.3.1.117). Catalysed by 2,3,4,5-tetrahydropyridine-2,6-dicarboxylate N-succinyltransferase: SPN994038_18430.
Step 6: N-Succinyl-2-L-amino-6-oxoheptanedioate => N-Succinyl-LL-2,6-diaminoheptanedioate. N-Succinyl-LL-2,6-diaminoheptanedioate + 2-Oxoglutarate <=> N-Succinyl-2-L-amino-6-oxoheptanedioate + L-Glutamate (R04475, EC 2.6.1.17). Catalysed by acetylornithine/N-succinyldiaminopimelate aminotransferase: SPN994038_09480.
Step 7: N-Succinyl-LL-2,6-diaminoheptanedioate => LL-2,6-Diaminoheptanedioate. N-Succinyl-LL-2,6-diaminoheptanedioate + H2O <=> Succinate + LL-2,6-Diaminoheptanedioate (R02734, EC 3.5.1.18). Catalysed by succinyl-diaminopimelate desuccinylase: SPN994038_01860.
Step 8: LL-2,6-Diaminoheptanedioate => meso-2,6-Diaminoheptanedioate. Reaction R02735. No gene is listed for this step.
Step 9: meso-2,6-Diaminoheptanedioate => L-Lysine. meso-2,6-Diaminoheptanedioate <=> L-Lysine + CO2 (R00451, EC 4.1.1.20). Catalysed by diaminopimelate decarboxylase: SPN994038_17290.

Lysine biosynthesis, acetyl-DAP pathway, aspartate => lysine (module M00525, partly present)
Step 1: L-Aspartate => 4-Phospho-L-aspartate. Reaction R00480 (SPN994038_03940), as in step 1 of module M00017.
Step 2: 4-Phospho-L-aspartate => L-Aspartate 4-semialdehyde. Reaction R02291 (asd), as in step 2 of module M00017.
Step 3: L-Aspartate 4-semialdehyde => (2S,4S)-4-Hydroxy-2,3,4,5-tetrahydrodipicolinate. Reaction R10147 (dapA), as in step 3 of module M00016.
Step 4: (2S,4S)-4-Hydroxy-2,3,4,5-tetrahydrodipicolinate => 2,3,4,5-Tetrahydrodipicolinate. Reaction R04198 (dapB), as in step 4 of module M00016. Alternatively: Reaction R04199 (dapB), as in step 4 of module M00016.
Step 5: 2,3,4,5-Tetrahydrodipicolinate => N-Acetyl-L-2-amino-6-oxopimelate. Reaction R04364. No gene is listed for this step.
Step 6: N-Acetyl-L-2-amino-6-oxopimelate => N6-Acetyl-LL-2,6-diaminoheptanedioate. N6-Acetyl-LL-2,6-diaminoheptanedioate + 2-Oxoglutarate <=> N-Acetyl-L-2-amino-6-oxopimelate + L-Glutamate (R04467, EC 2.6.1.-). Catalysed by aminotransferase: SPN994038_00800.
Step 7: N6-Acetyl-LL-2,6-diaminoheptanedioate => LL-2,6-Diaminoheptanedioate. N6-Acetyl-LL-2,6-diaminoheptanedioate + H2O <=> Acetate + LL-2,6-Diaminoheptanedioate (R02733, EC 3.5.1.47). Catalysed by N-acetyldiaminopimelate deacetylase: SPN994038_18420.
Step 8: LL-2,6-Diaminoheptanedioate => meso-2,6-Diaminoheptanedioate. Reaction R02735. No gene is listed for this step.
Step 9: meso-2,6-Diaminoheptanedioate => L-Lysine. Reaction R00451 (SPN994038_17290), as in step 9 of module M00016.

Shikimate pathway, phosphoenolpyruvate + erythrose-4P => chorismate (module M00022, partly present)
Step 1: Phosphoenolpyruvate + D-Erythrose 4-phosphate => 2-Dehydro-3-deoxy-D-arabino-heptonate 7-phosphate. Phosphoenolpyruvate + D-Erythrose 4-phosphate + H2O <=> 2-Dehydro-3-deoxy-D-arabino-heptonate 7-phosphate + Orthophosphate (R01826, EC 2.5.1.54). Catalysed by 3-deoxy-7-phosphoheptulonate synthase: aroF (SPN994038_14800), aroF1 (SPN994038_14810).
Step 2: 2-Dehydro-3-deoxy-D-arabino-heptonate 7-phosphate => 3-Dehydroquinate. 2-Dehydro-3-deoxy-D-arabino-heptonate 7-phosphate <=> 3-Dehydroquinate + Orthophosphate (R03083, EC 4.2.3.4). Catalysed by 3-dehydroquinate synthase: aroB (SPN994038_11950).
Step 3: 3-Dehydroquinate => 3-Dehydroshikimate. 3-Dehydroquinate <=> 3-Dehydroshikimate + H2O (R03084, EC 4.2.1.10). Catalysed by 3-dehydroquinate dehydratase I: aroD (SPN994038_11970).
Step 4: 3-Dehydroshikimate => Shikimate. Reaction R02413. No gene is listed for this step.
Step 5: Shikimate => Shikimate 3-phosphate. ATP + Shikimate <=> ADP + Shikimate 3-phosphate (R02412, EC 2.7.1.71). Catalysed by shikimate kinase: aroK (SPN994038_11900).
Step 6: Shikimate 3-phosphate => 5-O-(1-Carboxyvinyl)-3-phosphoshikimate. Phosphoenolpyruvate + Shikimate 3-phosphate <=> Orthophosphate + 5-O-(1-Carboxyvinyl)-3-phosphoshikimate (R03460, EC 2.5.1.19). Catalysed by 3-phosphoshikimate 1-carboxyvinyltransferase: aroA (SPN994038_11910).
Step 7: 5-O-(1-Carboxyvinyl)-3-phosphoshikimate => Chorismate. 5-O-(1-Carboxyvinyl)-3-phosphoshikimate <=> Chorismate + Orthophosphate (R01714, EC 4.2.3.5). Catalysed by chorismate synthase: aroF (SPN994038_11940).

Pentose phosphate pathway, non-oxidative phase, fructose-6P => ribose-5P (module M00007, partly present)
Step 1: D-Fructose 6-phosphate + D-Glyceraldehyde 3-phosphate <=> D-Erythrose 4-phosphate + D-Xylulose 5-phosphate (R01067, EC 2.2.1.1). Catalysed by transketolase: SPN994038_09460, SPN994038_09470, SPN994038_14050, tkt (SPN994038_17800), SPN994038_18720, SPN994038_18730.
Step 2: D-Erythrose 4-phosphate + D-Fructose 6-phosphate <=> Sedoheptulose 7-phosphate + D-Glyceraldehyde 3-phosphate. Reaction R08575. No gene is listed for this step.
Step 3: Sedoheptulose 7-phosphate + D-Glyceraldehyde 3-phosphate <=> D-Ribose 5-phosphate + D-Xylulose 5-phosphate (R01641, EC 2.2.1.1). Catalysed by transketolase: SPN994038_09460, SPN994038_09470, SPN994038_14050, tkt, SPN994038_18720, SPN994038_18730.
Step 4: D-Xylulose 5-phosphate <=> D-Ribulose 5-phosphate. D-Ribulose 5-phosphate <=> D-Xylulose 5-phosphate (R01529, EC 5.1.3.1). Catalysed by ribulose-phosphate 3-epimerase: rpe (SPN994038_17340).
Step 5: D-Ribulose 5-phosphate <=> D-Ribose 5-phosphate. D-Ribose 5-phosphate <=> D-Ribulose 5-phosphate (R01056, EC 5.3.1.6). Catalysed by ribose 5-phosphate isomerase A: rpiA (SPN994038_07320).

Cysteine biosynthesis, methionine => cysteine (module M00609, partly present)
Step 1: L-Methionine => S-Adenosyl-L-methionine. Orthophosphate + Diphosphate + S-Adenosyl-L-methionine <=> ATP + L-Methionine + H2O (R00177, EC 2.5.1.6). Catalysed by S-adenosylmethionine synthetase: metK (SPN994038_06800).
Step 2: S-Adenosyl-L-methionine => S-Adenosyl-L-homocysteine. Reaction R10404. No gene is listed for this step.
Step 3: S-Adenosyl-L-homocysteine => S-Ribosyl-L-homocysteine. S-Adenosyl-L-homocysteine + H2O <=> S-Ribosyl-L-homocysteine + Adenine (R00194, EC 3.2.2.9). Catalysed by adenosylhomocysteine nucleosidase: mtnN (SPN994038_08810).
Step 4: S-Ribosyl-L-homocysteine => L-Homocysteine. S-Ribosyl-L-homocysteine <=> (S)-4,5-Dihydroxypentane-2,3-dione + L-Homocysteine (R01291, EC 4.4.1.21). Catalysed by S-ribosylhomocysteine lyase: luxS (SPN994038_03430).
Step 5: L-Homocysteine => L-Cystathionine. Reaction R10305. No gene is listed for this step.
Step 6: L-Cystathionine => L-Cysteine. Reaction R01001. No gene is listed for this step.

Phenylalanine biosynthesis, chorismate => phenylpyruvate => phenylalanine (module M00024, partly present)
Step 1: Chorismate <=> Prephenate (R01715, EC 5.4.99.5). Catalysed by chorismate mutase: SPN994038_11490.
Step 2: Prephenate => Phenylpyruvate. Prephenate <=> Phenylpyruvate + H2O + CO2 (R01373, EC 4.2.1.51). Catalysed by prephenate dehydratase: pheA (SPN994038_11890).
Step 3: Phenylpyruvate => L-Phenylalanine. Reaction R00694. No gene is listed for this step.

Formaldehyde assimilation, ribulose monophosphate pathway (module M00345, partly present)
Step 1: D-Ribulose 5-phosphate + Formaldehyde <=> D-arabino-Hex-3-ulose 6-phosphate. Reaction R05338. No gene is listed for this step.
Step 2: D-arabino-Hex-3-ulose 6-phosphate <=> D-Fructose 6-phosphate. Reaction R05339. No gene is listed for this step.
Step 3: D-Fructose 6-phosphate <=> D-Fructose 1,6-bisphosphate. ATP + D-Fructose 6-phosphate <=> ADP + D-Fructose 1,6-bisphosphate (R00756, EC 2.7.1.11). Catalysed by 6-phosphofructokinase 1: pfk (SPN994038_07930).
Step 4: D-Fructose 1,6-bisphosphate <=> D-Glyceraldehyde 3-phosphate. D-Fructose 1,6-bisphosphate <=> Glycerone phosphate + D-Glyceraldehyde 3-phosphate (R01068, EC 4.1.2.13). Catalysed by fructose-bisphosphate aldolase, class II: fba (SPN994038_05430).

Further reactions
  N-Acetyl-L-glutamate 5-semialdehyde => N-Acetylornithine. N-Acetylornithine + 2-Oxoglutarate <=> N-Acetyl-L-glutamate 5-semialdehyde + L-Glutamate (R02283, EC 2.6.1.11). Catalysed by acetylornithine/N-succinyldiaminopimelate aminotransferase: SPN994038_09480.
  L-Threonine => 2-Oxobutanoate. L-Threonine <=> 2-Oxobutanoate + Ammonia (R00996, EC 4.3.1.19). Catalysed by threonine dehydratase: ilvA (SPN994038_04270).
  Carbamoyl phosphate + L-Ornithine => L-Citrulline. Carbamoyl phosphate + L-Ornithine <=> Orthophosphate + L-Citrulline (R01398, EC 2.1.3.3). Catalysed by ornithine carbamoyltransferase: arcB (SPN994038_18880).
  O-Phospho-L-homoserine => L-Threonine. O-Phospho-L-homoserine + H2O <=> L-Threonine + Orthophosphate (R01466, EC 4.2.3.1). Catalysed by threonine synthase: SPN994038_18150.
  (R)-2-Methylmalate => 2-Methylmaleate. (R)-2-Methylmalate <=> 2-Methylmaleate + H2O (R03896, EC 4.2.1.35). Catalysed by 3-isopropylmalate/(R)-2-methylmalate dehydratase small subunit: SPN994038_11110.
  2-Methylmaleate => D-erythro-3-Methylmalate. 2-Methylmaleate + H2O <=> D-erythro-3-Methylmalate (R03898, EC 4.2.1.35). Catalysed by 3-isopropylmalate/(R)-2-methylmalate dehydratase small subunit: SPN994038_11110.
  Prephenate => 3-(4-Hydroxyphenyl)pyruvate. Prephenate + NAD+ <=> 3-(4-Hydroxyphenyl)pyruvate + CO2 + NADH + H+ (R01728, EC 1.3.1.12). Catalysed by prephenate dehydrogenase: tyrA (SPN994038_11930).
  L-Arogenate => L-Phenylalanine. L-Arogenate <=> L-Phenylalanine + H2O + CO2 (R00691, EC 4.2.1.51). Catalysed by prephenate dehydratase: pheA.
  D-Ribose 5-phosphate => 5-Phospho-alpha-D-ribose 1-diphosphate. ATP + D-Ribose 5-phosphate <=> AMP + 5-Phospho-alpha-D-ribose 1-diphosphate (R01049, EC 2.7.6.1). Catalysed by ribose-phosphate pyrophosphokinase: prsA1 (SPN994038_00730), prsA2 (SPN994038_09930).
  alpha-Isopropylmalate => (2R,3S)-3-Isopropylmalate. (2R,3S)-3-Isopropylmalate <=> alpha-Isopropylmalate (R10170, EC 4.2.1.33). Catalysed by 3-isopropylmalate/(R)-2-methylmalate dehydratase small subunit: SPN994038_11110.
  L-Aspartate => L-Asparagine. ATP + L-Aspartate + Ammonia <=> AMP + Diphosphate + L-Asparagine (R00483, EC 6.3.1.1). Catalysed by aspartate--ammonia ligase: asnA (SPN994038_17230).
  L-Glutamate => L-Glutamine. ATP + L-Glutamate + Ammonia <=> ADP + Orthophosphate + L-Glutamine (R00253, EC 6.3.1.2). Catalysed by glutamine synthetase: glnA (SPN994038_04570).
  Glycine <=> L-Serine. 5,10-Methylenetetrahydrofolate + Glycine + H2O <=> Tetrahydrofolate + L-Serine (R00945, EC 2.1.2.1). Catalysed by glycine hydroxymethyltransferase: glyA (SPN994038_09110).
  L-Serine => Pyruvate. L-Serine <=> Pyruvate + Ammonia (R00220, EC 4.3.1.17, 4.3.1.19). Catalysed by L-serine dehydratase: sdhA (SPN994038_01370), sdhB (SPN994038_01380); threonine dehydratase: ilvA.
  2-Oxoglutarate <=> L-Glutamate. L-Alanine + 2-Oxoglutarate <=> Pyruvate + L-Glutamate (R00258, EC 2.6.1.2). Catalysed by alanine-synthesizing transaminase: SPN994038_17460.
  (S)-1-Pyrroline-5-carboxylate => L-Proline. L-Proline + NAD+ <=> (S)-1-Pyrroline-5-carboxylate + NADH + H+ (R01248, EC 1.5.1.2). Catalysed by pyrroline-5-carboxylate reductase: proC.
  O-Phospho-L-serine => L-Cysteine. O-Phospho-L-serine + Hydrogen sulfide <=> L-Cysteine + Orthophosphate (R07274, EC 2.5.1.47). Catalysed by cysteine synthase: cysM.
  L-Leucine <=> 4-Methyl-2-oxopentanoate. L-Leucine + 2-Oxoglutarate <=> 4-Methyl-2-oxopentanoate + L-Glutamate (R01090, EC 2.6.1.42). Catalysed by branched-chain amino acid aminotransferase: SPN994038_07560, SPN994038_09450.

Modules complete in this genome
  Valine/isoleucine biosynthesis, pyruvate => valine / 2-oxobutanoate => isoleucine (M00019)
  Cysteine biosynthesis, serine => cysteine (M00021)
  Tryptophan biosynthesis, chorismate => tryptophan (M00023)
  Glycolysis, core module involving three-carbon compounds (M00002)
  PRPP biosynthesis, ribose-5P => PRPP (M00005)
  Proline biosynthesis, glutamate => proline (M00015)
  Methionine biosynthesis, aspartate => homoserine => methionine (M00017)
  Threonine biosynthesis, aspartate => homoserine => threonine (M00018)
  Isoleucine biosynthesis, threonine => 2-oxobutanoate => isoleucine (M00570)
